One subsystem of AGORA2 Escherichia coli O157 H7 str LSU 61, a genome-scale metabolic model of Escherichia coli O157 H7 str LSU 61, version 2.01: 3 reactions and 7 genes.

1. Superoxide Dismutase, EC 1.15.1.1
   2 H+ + 2 superoxide => Hydrogen peroxide + O2  (cytosol)
   Genes: ECOSU61_RS10210 or ECOSU61_RS22175 or (ECOSU61_RS22225 or ECOSU61_RS20395)
   KEGG R00275; MetaNetX MNXR104498

2. hydrogen peroxide reductase (thioredoxin), EC 1.11.1.7
   Hydrogen peroxide + Reduced thioredoxin => 2 H2O + Oxidized thioredoxin  (cytosol)
   Genes: ECOSU61_RS10870
   MetaNetX MNXR84323

3. Hydrogen-Peroxide:Hydrogen-Peroxide Oxidoreductase Ec:1.11.1.6
   2 Hydrogen peroxide => 2 H2O + O2  (cytosol)
   Genes: ECOSU61_RS10010 or ECOSU61_RS21625
   MetaNetX MNXR1045

Genes: ECOSU61_RS10210, ECOSU61_RS22175, ECOSU61_RS22225, ECOSU61_RS20395, ECOSU61_RS10870, ECOSU61_RS10010, ECOSU61_RS21625

Subsystem: ROS detoxification